Aromatic Acid Breakdown in an organism or community that the file does not name
Subsystem of 1080_or_mb1_mdr_rdr_dp_mb2_lib_bz_fix (JorgeAEP/JorgeEspejel_MasterThesis), a genome-scale metabolic model of an organism or community that the file does not name. It holds 3 reactions and 2 genes.
The model file names no subsystems; reactions are grouped by the subsystem or pathway that their identifiers have in BiGG, VMH, KEGG or MetaCyc, so a group may be only a fragment of its pathway.

reaction | equation | compartment | EC | gene rule | PMID
4HALDD: Aldehyde dehydrogenase  4 hydroxyphenylacetaldehyde  NAD | 4-Hydroxyphenylacetaldehyde + H2O + NAD+ ⇌ 4-Hydroxyphenylacetate + 2 H+ + NADH | cytosol | 1.2.1.53 | NOCFIE_01257 | -
OPETDC: OPET decarboxylase | 5-Carboxy-2-oxohept-3-enedioate + H+ → 2-Hydroxyhepta-2-4-dienedioate + CO2 | cytosol | - | NOCFIE_02278 | -
PACt1: Phenylacetic acid transport via outer membrane porin | Phenylacetic acid [extracellular space] ⇌ Phenylacetic acid [periplasm] | several | - | - | -